SO4ASSIM-PWY2 in an organism or community that the file does not name
Subsystem of ecoli_k12 (kshitijtandon/fisabio-gapseq-workshop), a genome-scale metabolic model of an organism or community that the file does not name. It holds 10 reactions and 7 genes.

- ATP + Sulfate <-> PPi + APS in the cytosol. ATP:sulfate adenylyltransferase (EC 2.7.7.4), encoded by NP_417231.1 and NP_417232.1.
- ATP + APS -> H+ + ADP + 3-phosphoadenylylsulfate in the cytosol. ATP:adenylylsulfate 3'-phosphotransferase (EC 2.7.1.25), encoded by NP_417230.1.
- H2O + 3-phosphoadenylylsulfate -> Phosphate + APS in the cytosol. 3'-Phospho-5'-adenylyl sulfate 3'-phosphohydrolase (EC 3.1.3.7), encoded by NP_418635.1.
- 3-phosphoadenylylsulfate + trdrd -> H+ + Adenosine 3-5-bisphosphate + Sulfite + trdox in the cytosol. adenosine 3',5'-bisphosphate,sulfite:oxidized-thioredoxin oxidoreductase (3'-phosphoadenosine-5'-phosphosulfate -forming) (EC 1.8.4.8), encoded by NP_417242.1.
- H2O + Adenosine 3-5-bisphosphate -> Phosphate + AMP in the cytosol. Adenosine 3',5'-bisphosphate 3'-phosphohydrolase (EC 3.1.3.7), encoded by NP_418635.1.
- 3 H+ + 3 NADPH + Sulfite -> 3 H2O + 3 NADP + H2S in the cytosol. hydrogen-sulfide:NADP+ oxidoreductase (EC 1.8.1.2), encoded by NP_417243.1 and NP_417244.1.
- 3-phosphoadenylylsulfate + glutaredoxin (reduced) -> H+ + Adenosine 3-5-bisphosphate + Sulfite + glutaredoxin (oxidized) in the cytosol. phosphoadenylyl-sulfate reductase (glutaredoxin) (EC 1.8.4.8), encoded by NP_417242.1.
- 3 H2O + 4 NADP + Selenide <-> 2 H+ + 4 NADPH + Selenite in the cytosol. Hydrogen selenide:NADP+ oxidoreductase (EC 1.8.1.2), encoded by NP_417243.1 and NP_417244.1.
- ATP + Selenate -> PPi + H+ + Adenylylselenate in the cytosol. ATP:selenate adenylyltransferase (EC 2.7.7.4), encoded by NP_417231.1 and NP_417232.1.
- ATP + Adenylylselenate -> H+ + ADP + 3'-Phosphoadenylylselenate in the cytosol. ATP:adenylylsulfate 3'-phosphotransferase (EC 2.7.1.25), encoded by NP_417230.1.

Genes: NP_418635.1, NP_417230.1, NP_417231.1, NP_417232.1, NP_417243.1, NP_417244.1, NP_417242.1